Porphyrin and chlorophyll metabolism in Anaerotruncus sp. CAG:390
Subsystem of 1262703.0 (lanl/friendlyNets), a genome-scale metabolic model of Anaerotruncus sp. CAG:390. It holds 15 reactions and 3 genes.
The model file names no subsystems; reactions are grouped by the subsystem or pathway that their identifiers have in BiGG, VMH, KEGG or MetaCyc, so a group may be only a fragment of its pathway.

1. L-Glutamate:tRNA(Glu) ligase (AMP-forming) (rxn06937_c0), EC 6.1.1.17, 6.1.1.24
   tRNA-Glu + ATP + L-Glutamate → L-Glutamyl-tRNA-Glu + PPi + AMP + H+  (cytosol)
   Genes: CDE03269.1 or CDE03269.1 or CDE05653.1

2. 5-aminolevulinate hydro-lyase (adding 5-aminolevulinate and cyclizing; porphobilinogen-forming) (rxn00029_c0), EC 4.2.1.24
   2 5-Aminolevulinate → 2 H2O + H+ + Porphobilinogen  (cytosol)

3. porphobilinogen:(4-[2-carboxyethyl]-3-[carboxymethyl]pyrrol-2-yl)methyltransferase (hydrolysing) (rxn00060_c0), EC 2.5.1.61, 4.3.1.8
   4 Porphobilinogen + H2O → Hydroxymethylbilane + 4 NH3  (cytosol)

4. Hydroxymethylbilane hydro-lyase(cyclizing) (rxn02264_c0), EC 4.2.1.75
   Hydroxymethylbilane → UroporphyrinogenIII + H2O  (cytosol)

5. S-Adenosyl-L-methionine:uroporphyrin-III C-methyltransferase (rxn02287_c0), EC 2.1.1.107
   2 S-Adenosyl-L-methionine + UroporphyrinogenIII → 2 S-Adenosyl-homocysteine + H+ + Precorrin 2  (cytosol)

6. S-Adenosyl-L-methionine:uroporphyrin-III C-methyltransferase (rxn02774_c0), EC 1.3.1.76
   Precorrin 2 + NAD → NADH + 2 H+ + Sirohydrochlorin  (cytosol)

7. sirohydrochlorin cobalt-lyase (rxn04045_c0), EC 4.99.1.3
   Co2+ + Sirohydrochlorin ⇌ Cobalt-precorrin 2 + 2 H+  (cytosol)
   Genes: CDE03228.1

8. S-Adenosyl-L-methionine:uroporphyrin-III C-methyltransferase (rxn02056_c0), EC 4.99.1.4
   Sirohydrochlorin + Fe2+ → 2 H+ + Siroheme  (cytosol)

9. ATP:cobinamide Cobeta-adenosyltransferase (rxn05029_c0), EC 2.5.1.17
   ATP + H+ + Cobinamide → Triphosphate + Adenosyl cobinamide  (cytosol)

10. Adenosyl cobinamide kinase (rxn03536_c0), EC 2.7.1.156
   Adenosyl cobinamide + ATP → Adenosyl cobinamide phosphate + ADP + H+  (cytosol)

11. Adenosyl cobinamide phosphate guanyltransferase (rxn03537_c0), EC 2.7.7.62
   GTP + Adenosyl cobinamide phosphate → Adenosylcobinamide-GDP + PPi + H+  (cytosol)

12. Adenosylcobalamin 5'-phosphate synthase (rxn03538_c0), EC 2.7.8.26
   alpha-Ribazole + Adenosylcobinamide-GDP → H+ + GMP + Calomide  (cytosol)

13. Nicotinate-nucleotide:dimethylbenzimidazole phospho-D-ribosyltransferase (rxn02897_c0), EC 2.4.2.21
   Nicotinate ribonucleotide + Dimethylbenzimidazole → H+ + Niacin + alpha-Ribazole 5'-phosphate  (cytosol)

14. alpha-ribazole 5-phosphate phosphatase (rxn03150_c0), EC 3.1.3.73
   alpha-Ribazole 5'-phosphate + H2O → alpha-Ribazole + Phosphate  (cytosol)

15. 7(1)-hydroxychlorophyll-a:NADP+ oxidoreductase (rxn15940_c0), EC 1.1.1.294
   7(1)-Hydroxychlorophyll a + NADP → Chlorophyll b + NADPH + H+  (cytosol)